Pathway: Aminoacyl-tRNA biosynthesis - Mycobacterium sp. djl-10
KEGG pathway myj00970
Organism: Mycobacterium sp. djl-10 (Prokaryotes > Bacteria > Actinomycetota > Mycobacterium)
Projected from a reference pathway through KEGG orthologs, so not all of it need apply to this organism.
Only part of this genome's gene assignments is listed here.
Class: Genetic Information Processing > Translation

## Reactions
* L-Asparaginyl-tRNA(Asn) => L-Aspartyl-tRNA(Asn). L-Asparaginyl-tRNA(Asn) + L-Glutamate + Orthophosphate + ADP <=> L-Aspartyl-tRNA(Asn) + L-Glutamine + ATP + H2O (R04212, EC 6.3.5.6). Catalysed by aspartyl-tRNA(Asn)/glutamyl-tRNA(Gln) amidotransferase subunit A: BCA37_05770.
* Glutaminyl-tRNA => L-Glutamyl-tRNA(Gln). Glutaminyl-tRNA + L-Glutamate + Orthophosphate + ADP <=> L-Glutamyl-tRNA(Gln) + L-Glutamine + ATP + H2O (R03905, EC 6.3.5.7). Catalysed by aspartyl-tRNA(Asn)/glutamyl-tRNA(Gln) amidotransferase subunit A: BCA37_05770.
* L-Methionine => L-Methionyl-tRNA. ATP + L-Methionine + tRNA(Met) <=> AMP + Diphosphate + L-Methionyl-tRNA (R03659, EC 6.1.1.10). Catalysed by methionyl-tRNA synthetase: BCA37_05880.
* L-Valine => L-Valyl-tRNA(Val). ATP + L-Valine + tRNA(Val) <=> AMP + Diphosphate + L-Valyl-tRNA(Val) (R03665, EC 6.1.1.9). Catalysed by valyl-tRNA synthetase: BCA37_21815.
* L-Aspartate => L-Aspartyl-tRNA(Asp). tRNA(Asp) + L-Aspartate + ATP <=> L-Aspartyl-tRNA(Asp) + Diphosphate + AMP (R05577, EC 6.1.1.12). Catalysed by aspartyl-tRNA synthetase: BCA37_13790.

## Other genes on the map
* BCA37_03915: tRNA-Glu [K14224]
* BCA37_11975: tRNA-Glu [K14224]
* BCA37_22085: tRNA-Pro [K14232]
